Folate biosynthesis - Riemerella anatipestifer RA-CH-2
KEGG pathway rae00790
Organism: Riemerella anatipestifer RA-CH-2 (Prokaryotes > Bacteria > Bacteroidota > Riemerella)
The steps and any description are KEGG's general ones. This genome's genes are matched to them by orthology.
Class: Metabolism > Metabolism of cofactors and vitamins

[Tetrahydrofolate biosynthesis, GTP => THF (module M00126, complete in this genome)]
(1) GTP => Formamidopyrimidine nucleoside triphosphate. GTP + H2O <=> Formamidopyrimidine nucleoside triphosphate (R00428, EC 3.5.4.16). Catalysed by GTP cyclohydrolase IA: G148_0117.
(2) Formamidopyrimidine nucleoside triphosphate => 2,5-Diaminopyrimidine nucleoside triphosphate. Formamidopyrimidine nucleoside triphosphate + H2O <=> 2,5-Diaminopyrimidine nucleoside triphosphate + Formate (R05046, EC 3.5.4.16). Catalysed by GTP cyclohydrolase IA: G148_0117.
(3) 2,5-Diaminopyrimidine nucleoside triphosphate <=> 2,5-Diamino-6-(5'-triphosphoryl-3',4'-trihydroxy-2'-oxopentyl)-amino-4-oxopyrimidine (R05048, EC 3.5.4.16). Catalysed by GTP cyclohydrolase IA: G148_0117.
(4) 2,5-Diamino-6-(5'-triphosphoryl-3',4'-trihydroxy-2'-oxopentyl)-amino-4-oxopyrimidine => 7,8-Dihydroneopterin 3'-triphosphate. 7,8-Dihydroneopterin 3'-triphosphate + H2O <=> 2,5-Diamino-6-(5'-triphosphoryl-3',4'-trihydroxy-2'-oxopentyl)-amino-4-oxopyrimidine (R04639, EC 3.5.4.16). Catalysed by GTP cyclohydrolase IA: G148_0117.
(5) 7,8-Dihydroneopterin 3'-triphosphate => Dihydroneopterin phosphate. Reaction R04638. No gene is listed for this step.
(6) Dihydroneopterin phosphate => 7,8-Dihydroneopterin. Reaction R04621. No gene is listed for this step.
- Alternative to steps 5-6: 7,8-Dihydroneopterin 3'-triphosphate => 7,8-Dihydroneopterin. 7,8-Dihydroneopterin 3'-triphosphate + 3 H2O <=> 7,8-Dihydroneopterin + 3 Orthophosphate (R04620, EC 3.1.3.1). Catalysed by alkaline phosphatase: G148_1074, G148_1852; alkaline phosphatase D: G148_0600.
(7) 7,8-Dihydroneopterin => 6-(Hydroxymethyl)-7,8-dihydropterin. 7,8-Dihydroneopterin <=> Glycolaldehyde + 6-(Hydroxymethyl)-7,8-dihydropterin (R03504, EC 4.1.2.25). Catalysed by 7,8-dihydroneopterin aldolase/epimerase/oxygenase: G148_0021.
(8) 6-(Hydroxymethyl)-7,8-dihydropterin => 6-Hydroxymethyl-7,8-dihydropterin diphosphate. ATP + 6-(Hydroxymethyl)-7,8-dihydropterin <=> AMP + 6-Hydroxymethyl-7,8-dihydropterin diphosphate (R03503, EC 2.7.6.3). Catalysed by 2-amino-4-hydroxy-6-hydroxymethyldihydropteridine diphosphokinase: G148_1042.
(9) From the product of step 7: 6-(Hydroxymethyl)-7,8-dihydropterin => Dihydropteroate. 6-(Hydroxymethyl)-7,8-dihydropterin + 4-Aminobenzoate <=> Dihydropteroate + H2O (R03066, EC 2.5.1.15). Catalysed by dihydropteroate synthase: G148_1096.
(10) From the product of step 8: 6-Hydroxymethyl-7,8-dihydropterin diphosphate => Dihydropteroate. 6-Hydroxymethyl-7,8-dihydropterin diphosphate + 4-Aminobenzoate <=> Diphosphate + Dihydropteroate (R03067, EC 2.5.1.15). Catalysed by dihydropteroate synthase: G148_1096.
(11) Dihydropteroate => Dihydrofolate. ATP + Dihydropteroate + L-Glutamate <=> ADP + Orthophosphate + Dihydrofolate (R02237, EC 6.3.2.12, 6.3.2.17). Catalysed by dihydrofolate synthase / folylpolyglutamate synthase: G148_0304.
(12) Dihydrofolate <=> Tetrahydrofolate. Tetrahydrofolate + NAD+ <=> Dihydrofolate + NADH + H+ (R00936, EC 1.5.1.3). Catalysed by dihydrofolate reductase: G148_0885, G148_1770. Alternatively: Tetrahydrofolate + NADP+ <=> Dihydrofolate + NADPH + H+ (R00939, EC 1.5.1.3). Catalysed by dihydrofolate reductase: G148_0885, G148_1770.

[PreQ1 biosynthesis, GTP => 7-Aminomethyl-7-deazaguanine (module M00988, partly present)]
(1) GTP => Formamidopyrimidine nucleoside triphosphate. Reaction R00428 (G148_0117), as in step 1 of module M00126.
(2) Formamidopyrimidine nucleoside triphosphate => 2,5-Diaminopyrimidine nucleoside triphosphate. Reaction R05046 (G148_0117), as in step 2 of module M00126.
(3) 2,5-Diaminopyrimidine nucleoside triphosphate => 2,5-Diamino-6-(5'-triphosphoryl-3',4'-trihydroxy-2'-oxopentyl)-amino-4-oxopyrimidine. Reaction R05048 (G148_0117), as in step 3 of module M00126.
(4) 2,5-Diamino-6-(5'-triphosphoryl-3',4'-trihydroxy-2'-oxopentyl)-amino-4-oxopyrimidine => 7,8-Dihydroneopterin 3'-triphosphate. Reaction R04639 (G148_0117), as in step 4 of module M00126.
(5) 7,8-Dihydroneopterin 3'-triphosphate => 6-Carboxy-5,6,7,8-tetrahydropterin. 7,8-Dihydroneopterin 3'-triphosphate + H2O <=> 6-Carboxy-5,6,7,8-tetrahydropterin + Acetaldehyde + Triphosphate (R09959, EC 4.1.2.50). Catalysed by 6-pyruvoyltetrahydropterin/6-carboxytetrahydropterin synthase: G148_0785.
(6) 6-Carboxy-5,6,7,8-tetrahydropterin => 7-Carboxy-7-carbaguanine. 6-Carboxy-5,6,7,8-tetrahydropterin <=> 7-Carboxy-7-carbaguanine + Ammonia (R10002, EC 4.3.99.3). Catalysed by 7-carboxy-7-deazaguanine synthase: G148_0984.
(7) 7-Carboxy-7-carbaguanine => 7-Cyano-7-carbaguanine. Reaction R09978. No gene is listed for this step.
(8) 7-Cyano-7-carbaguanine => 7-Aminomethyl-7-carbaguanine. Reaction R07605. No gene is listed for this step.

[Further reactions]
- GTP => 2,5-Diamino-6-(5-phospho-D-ribosylamino)pyrimidin-4(3H)-one. GTP + 4 H2O <=> Formate + 2,5-Diamino-6-(5-phospho-D-ribosylamino)pyrimidin-4(3H)-one + 2 Orthophosphate (R00425, EC 3.5.4.25). Catalysed by GTP cyclohydrolase II: G148_0097; 3,4-dihydroxy 2-butanone 4-phosphate synthase / GTP cyclohydrolase II: G148_2021.
- 7,8-Dihydroneopterin 3'-triphosphate => 6-Pyruvoyltetrahydropterin. 7,8-Dihydroneopterin 3'-triphosphate <=> 6-Pyruvoyltetrahydropterin + Triphosphate (R04286, EC 4.2.3.12). Catalysed by 6-pyruvoyltetrahydropterin/6-carboxytetrahydropterin synthase: G148_0785.
- 7,8-Dihydroneopterin => 7,8-Dihydroxanthopterin. 7,8-Dihydroneopterin + Oxygen <=> 7,8-Dihydroxanthopterin + Formate + Glycolaldehyde (R11037, EC 1.13.11.81). Catalysed by 7,8-dihydroneopterin aldolase/epimerase/oxygenase: G148_0021.
- 7,8-Dihydroneopterin <=> 7,8-Dihydromonapterin (R11073, EC 5.1.99.8). Catalysed by 7,8-dihydroneopterin aldolase/epimerase/oxygenase: G148_0021.
- Dihydrofolate <=> Folate. Dihydrofolate + NAD+ <=> Folate + NADH + H+ (R02235, EC 1.5.1.3). Catalysed by dihydrofolate reductase: G148_0885, G148_1770.
- Folate => Tetrahydrofolate. Tetrahydrofolate + 2 NAD+ <=> Folate + 2 NADH + 2 H+ (R00937, EC 1.5.1.3). Catalysed by dihydrofolate reductase: G148_0885, G148_1770.
- Tetrahydrofolate <=> THF-L-glutamate. ATP + Tetrahydrofolate + L-Glutamate <=> ADP + Orthophosphate + THF-L-glutamate (R00942, EC 6.3.2.17). Catalysed by dihydrofolate synthase / folylpolyglutamate synthase: G148_0304.
- Folate => Tetrahydrofolate. Tetrahydrofolate + 2 NADP+ <=> Folate + 2 NADPH + 2 H+ (R00940, EC 1.5.1.3). Catalysed by dihydrofolate reductase: G148_0885, G148_1770.
- Dihydrofolate <=> Folate. Dihydrofolate + NADP+ <=> Folate + NADPH + H+ (R02236, EC 1.5.1.3). Catalysed by dihydrofolate reductase: G148_0885, G148_1770.
- 7,8-Dihydrobiopterin => Tetrahydrobiopterin. Tetrahydrobiopterin + NADP+ <=> 7,8-Dihydrobiopterin + NADPH + H+ (R11765, EC 1.5.1.3). Catalysed by dihydrofolate reductase: G148_0885, G148_1770.
- Chorismate => 4-Amino-4-deoxychorismate. Chorismate + L-Glutamine <=> 4-Amino-4-deoxychorismate + L-Glutamate (R01716, EC 2.6.1.85). Catalysed by para-aminobenzoate synthetase component I: G148_0495.
- 4-Amino-4-deoxychorismate => 4-Aminobenzoate. 4-Amino-4-deoxychorismate <=> 4-Aminobenzoate + Pyruvate (R05553, EC 4.1.3.38). Catalysed by 4-amino-4-deoxychorismate lyase: G148_0494.
- THF-polyglutamate <=> THF-polyglutamate. ATP + THF-polyglutamate(n) + L-Glutamate <=> ADP + Orthophosphate + THF-polyglutamate(n+1) (R04241, EC 6.3.2.17). Catalysed by dihydrofolate synthase / folylpolyglutamate synthase: G148_0304.

[Compounds on the reference map, across all species]
GTP; Tetrahydrofolate; 5-Phospho-alpha-D-ribose 1-diphosphate; 4-Hydroxybenzoate; Chorismate; Glycolaldehyde; Dihydrobiopterin; Tetrahydrobiopterin; Dihydrofolate; Folate; 4-Aminobenzoate; Sepiapterin; Dihydropteroate; 5,6,7,8-Tetrahydromethanopterin; 6-(Hydroxymethyl)-7,8-dihydropterin; 2,5-Diamino-6-(5-phospho-D-ribosylamino)pyrimidin-4(3H)-one; Pyrimidodiazepine; 7,8-Dihydrobiopterin; THF-polyglutamate; 6-Pyruvoyltetrahydropterin; 6-Lactoyl-5,6,7,8-tetrahydropterin; 6-Hydroxymethyl-7,8-dihydropterin diphosphate; 7,8-Dihydroneopterin; 7,8-Dihydroneopterin 3'-triphosphate; Formamidopyrimidine nucleoside triphosphate; 2,5-Diaminopyrimidine nucleoside triphosphate; Molybdopterin; Dihydroneopterin phosphate; Neopterin; 7,8-Dihydromethanopterin; 2,5-Diamino-6-(5'-triphosphoryl-3',4'-trihydroxy-2'-oxopentyl)-amino-4-oxopyrimidine; Biopterin; THF-L-glutamate; 4-Amino-4-deoxychorismate; 4a-Hydroxytetrahydrobiopterin; 7-Cyano-7-carbaguanine; 7-Aminomethyl-7-carbaguanine; Molybdoenzyme molybdenum cofactor; Precursor Z; Tetrahydrosarcinapterin; Adenylated molybdopterin; Guanylyl molybdenum cofactor; 6-Carboxy-5,6,7,8-tetrahydropterin; 7-Carboxy-7-carbaguanine; L-threo-Tetrahydrobiopterin; 4-(beta-D-Ribofuranosyl)aniline 5'-phosphate; N-[(7,8-Dihydropterin-6-yl)methyl]-4-(beta-D-ribofuranosyl)aniline 5'-phosphate; 7,8-Dihydroneopterin 2'-phosphate; 7,8-Dihydroneopterin 2',3'-cyclic phosphate; 5,6,7,8-Tetrahydromonapterin; 7,8-Dihydromonapterin; 7,8-Dihydroxanthopterin; 7,8-Dihydromonapterin 3'-triphosphate; 4-(beta-D-Ribofuranosyl)phenol 5'-phosphate; (8S)-3',8-Cyclo-7,8-dihydroguanosine 5'-triphosphate; Cytidylyl molybdenum cofactor; Thio-molybdenum cofactor; 6-(1'-Hydroxy-2'-oxopropyl)-tetrahydropterin

[Modules complete in this genome]
- Tetrahydrofolate biosynthesis, GTP => THF (M00126)

[Related pathways]
- Purine metabolism; Benzoate degradation; Phenylalanine, tyrosine and tryptophan biosynthesis; One carbon pool by folate; Methane metabolism
